Pathway: Lipopolysaccharide biosynthesis - Pseudomonas sp. NBB
KEGG pathway psnd00540
Organism: Pseudomonas sp. NBB (Prokaryotes > Bacteria > other Gammaproteobacteria > Pseudomonas)
The steps and any description are KEGG's general ones. This genome's genes are matched to them by orthology.
Only part of this genome's gene assignments is listed here.
Class: Metabolism > Glycan biosynthesis and metabolism

## KDO2-lipid A biosynthesis, Raetz pathway, LpxL-LpxM type (module M00060, partly present)
1. UDP-N-acetyl-alpha-D-glucosamine => UDP-3-O-(3-hydroxytetradecanoyl)-N-acetylglucosamine. (3R)-3-Hydroxytetradecanoyl-[acyl-carrier protein] + UDP-N-acetyl-alpha-D-glucosamine <=> Acyl-carrier protein + UDP-3-O-(3-hydroxytetradecanoyl)-N-acetylglucosamine (R04567, EC 2.3.1.129). Catalysed by UDP-N-acetylglucosamine acyltransferase: lpxA (NY023_06155).
2. UDP-3-O-(3-hydroxytetradecanoyl)-N-acetylglucosamine => UDP-3-O-(3-hydroxytetradecanoyl)-D-glucosamine. UDP-3-O-(3-hydroxytetradecanoyl)-N-acetylglucosamine + H2O <=> UDP-3-O-(3-hydroxytetradecanoyl)-D-glucosamine + Acetate (R04587, EC 3.5.1.108). Catalysed by UDP-3-O-[3-hydroxymyristoyl] N-acetylglucosamine deacetylase: lpxC (NY023_22825).
3. UDP-3-O-(3-hydroxytetradecanoyl)-D-glucosamine => UDP-2,3-bis(3-hydroxytetradecanoyl)glucosamine. Reaction R04550.
4. UDP-2,3-bis(3-hydroxytetradecanoyl)glucosamine => Lipid X. Reaction R04549.
5. UDP-2,3-bis(3-hydroxytetradecanoyl)glucosamine + Lipid X => Lipid A disaccharide. UDP-2,3-bis(3-hydroxytetradecanoyl)glucosamine + Lipid X <=> UDP + Lipid A disaccharide (R04606, EC 2.4.1.182). Catalysed by lipid-A-disaccharide synthase: lpxB (NY023_06160).
6. Lipid A disaccharide => 2,3,2'3'-Tetrakis(3-hydroxytetradecanoyl)-D-glucosaminyl-1,6-beta-D-glucosamine 1,4'-bisphosphate. ATP + Lipid A disaccharide <=> ADP + 2,3,2'3'-Tetrakis(3-hydroxytetradecanoyl)-D-glucosaminyl-1,6-beta-D-glucosamine 1,4'-bisphosphate (R04657, EC 2.7.1.130). Catalysed by tetraacyldisaccharide 4'-kinase: lpxK (NY023_07965).
7. 2,3,2'3'-Tetrakis(3-hydroxytetradecanoyl)-D-glucosaminyl-1,6-beta-D-glucosamine 1,4'-bisphosphate => 3-Deoxy-D-manno-octulosonyl-lipid IV(A). 2,3,2'3'-Tetrakis(3-hydroxytetradecanoyl)-D-glucosaminyl-1,6-beta-D-glucosamine 1,4'-bisphosphate + CMP-3-deoxy-D-manno-octulosonate <=> 3-Deoxy-D-manno-octulosonyl-lipid IV(A) + CMP (R04658, EC 2.4.99.12). Catalysed by 3-deoxy-D-manno-octulosonic-acid transferase: waaA (NY023_25005).
8. 3-Deoxy-D-manno-octulosonyl-lipid IV(A) => KDO2-lipid IVA. 3-Deoxy-D-manno-octulosonyl-lipid IV(A) + CMP-3-deoxy-D-manno-octulosonate <=> KDO2-lipid IVA + CMP (R05074, EC 2.4.99.13). Catalysed by 3-deoxy-D-manno-octulosonic-acid transferase: waaA.
9. KDO2-lipid IVA => Lauroyl-KDO2-lipid IV(A). Reaction R05146.
10. Lauroyl-KDO2-lipid IV(A) => KDO2-lipid A. Reaction R05075.

## Further reactions
* 3-Deoxy-D-manno-octulosonyl-lipid IV(A) + CMP-3-deoxy-D-manno-octulosonate <=> Di[3-deoxy-D-manno-octulosonyl]-lipid IV(A) + CMP (R06285, EC 2.4.99.13). Catalysed by 3-deoxy-D-manno-octulosonic-acid transferase: waaA.

## Other genes on the map
* rfaP (NY023_01720): lipopolysaccharide core heptose(I) kinase [K02848; EC 2.7.1.235]
